AGORA2 Bacillus cereus HD73: Fructose and mannose metabolism
Organism: Bacillus cereus HD73
15 reactions and 28 genes.

1. ATP:erythritol 4-phosphotransferase
   ATP + Erythritol <-> ADP + D-Erythritol 4-phosphate  (cytosol)
   Genes: WP_000760011.1 or IG1_RS14775

2. D-Fructose 1-Phosphate D-Glyceraldehyde-3-Phosphate-Lyase, EC 4.1.2.13
   D-Fructose 1-phosphate <-> Dihydroxyacetone phosphate + D-Glyceraldehyde  (cytosol)
   Genes: IG1_RS22100

3. Triokinase, EC 2.7.1.28
   ATP + D-Glyceraldehyde -> ADP + Glyceraldehyde 3-phosphate + H+  (cytosol)
   Genes: IG1_RS16215 or IG1_RS27280 or IG1_RS09260 or IG1_RS20960 or IG1_RS28110 or IG1_RS12775 or IG1_RS17380 or WP_000869581.1

4. Fructose-2, 6-Bisphosphate 2-Phosphatase, EC 3.1.3.46
   beta-D-fructofuranose 2,6-bisphosphate(4-) + H2O -> D-Fructose 6-phosphate + phosphate  (cytosol)
   Genes: IG1_RS18970 or IG1_RS04080

5. ADP:D-fructose-6-phosphate 1-phosphotransferase
   ADP + D-Fructose 6-phosphate <-> AMP + D-Fructose 1,6-bisphosphate + H+  (cytosol)
   Genes: IG1_RS23225 or WP_001132870.1

6. ITP:D-fructose-6-phosphate 1-phosphotransferase
   D-Fructose 6-phosphate + ITP(3-) <-> D-Fructose 1,6-bisphosphate + H+ + IDP(3-)  (cytosol)
   Genes: WP_000148218.1 or IG1_RS30090 or IG1_RS30095

7. Mannose-6-Phosphate Isomerase, EC 5.3.1.8
   D-Mannose 6-phosphate <-> D-Fructose 6-phosphate  (cytosol)
   Genes: IG1_RS19735

8. UTP:D-Fructose-6-Phosphate 1-Phosphotransferase
   D-Fructose 6-phosphate + UTP -> D-Fructose 1,6-bisphosphate + H+ + UDP  (cytosol)
   Genes: IG1_RS30095 or WP_000148218.1 or IG1_RS30090

9. Fucokinase, EC 2.7.1.52
   ATP + L-fucose -> ADP + L-Fucose 1-phosphate + H+  (cytosol)
   Genes: WP_000640829.1 or IG1_RS06070

10. mannose-1-phosphate guanylyltransferase, EC 2.7.7.13
   GTP + H+ + D-Mannose 1-phosphate -> GDP-alpha-D-mannose(2-) + Diphosphate  (cytosol)
   Genes: IG1_RS03215 or IG1_RS03215

11. Phosphomannomutase, EC 5.4.2.8
   D-Mannose 1-phosphate <-> D-Mannose 6-phosphate  (cytosol)
   Genes: IG1_RS03215

12. salicylaldehyde:NAD+ oxidoreductase
   H2O + NAD+ + Salicylaldehyde <-> 2 H+ + NADH + Salicylic acid, o-Hydroxybenzoic acid  (cytosol)
   Genes: WP_000726549.1 or IG1_RS17990 or WP_000414843.1 or IG1_RS05665

13. xylose isomerase, EC 5.3.1.5
   D-glucose <-> D-Fructose  (cytosol)
   Genes: IG1_RS26500 or WP_000103658.1

14. Hexokinase (D-Fructose:ATP), EC 2.7.1.1, 2.7.1.4
   ATP + D-Fructose -> ADP + D-Fructose 6-phosphate + H+  (cytosol)

15. UTP:D-Tagatose 6-phosphate 1-phosphotransferase
   D-Tagatose 6-phosphate + UTP <-> H+ + D-Tagatose 1,6-biphosphate + UDP  (cytosol)
   Genes: WP_000148218.1 or IG1_RS30090 or IG1_RS30095

Genes: IG1_RS23225, WP_001132870.1, WP_000760011.1, IG1_RS14775, IG1_RS22100, IG1_RS18970, IG1_RS04080, WP_000640829.1, IG1_RS06070, WP_000148218.1, IG1_RS30090, IG1_RS30095, IG1_RS03215, IG1_RS19735, WP_000726549.1, IG1_RS17990, WP_000414843.1, IG1_RS05665, IG1_RS16215, IG1_RS27280, IG1_RS09260, IG1_RS20960, IG1_RS28110, IG1_RS12775, IG1_RS17380, WP_000869581.1, IG1_RS26500, WP_000103658.1